odd iso-branched-chain fatty acid biosynthesis in an organism or community that the file does not name
Subsystem of miBC2022_Pumilibacter_muris_CLA_AA_M08-draft (thh32/MiMiC2), a genome-scale metabolic model of an organism or community that the file does not name. It holds 25 reactions and 6 genes.

1. L-Leucine:2-oxoglutarate aminotransferase, EC 2.6.1.42
   2-Oxoglutarate + L-Leucine ⇌ L-Glutamate + 4MOP  (cytosol)
   Genes: NODE_1_length_542186_cov_348.989008_73201_74220 or NODE_1_length_542186_cov_348.989008_70090_71265
   KEGG R01090; MetaNetX MNXR96229

2. L-Valine:2-oxoglutarate aminotransferase, EC 2.6.1.42
   2-Oxoglutarate + L-Valine ⇌ L-Glutamate + 3-Methyl-2-oxobutanoate  (cytosol)
   Genes: NODE_1_length_542186_cov_348.989008_73201_74220 or NODE_1_length_542186_cov_348.989008_70090_71265
   KEGG R01214; MetaNetX MNXR96230

3. L-Isoleucine:2-oxoglutarate aminotransferase, EC 2.6.1.42
   2-Oxoglutarate + L-Isoleucine ⇌ L-Glutamate + 3MOP  (cytosol)
   Genes: NODE_1_length_542186_cov_348.989008_73201_74220 or NODE_1_length_542186_cov_348.989008_70090_71265
   KEGG R02199; MetaNetX MNXR96228

4. Butyryl-[acyl-carrier protein]:malonyl-CoA C-acyltransferase(decarboxylating, oxoacyl- and enoyl-reducing), EC 1.3.1.9
   H+ + NADH + But-2-enoyl-[acyl-carrier protein] → NAD + Butyryl-ACP  (cytosol)
   Genes: NODE_3_length_264418_cov_367.729160_243712_244857
   KEGG R04429; MetaNetX MNXR108883

5. butyryl-[acyl-carrier protein]:malonyl-[acyl-carrier-protein] C-acyltransferase (decarboxylating), EC 2.3.1.179, 2.3.1.41
   H+ + Butyryl-ACP + Malonyl-acyl-carrierprotein- → CO2 + ACP + 3-Oxohexanoyl-[acp]  (cytosol)
   Genes: NODE_2_length_407529_cov_358.911617_330738_329512 or NODE_2_length_407529_cov_358.911617_333681_332743
   KEGG R04952; MetaNetX MNXR109245

6. Tetradecanoyl-[acyl-carrier protein]:malonyl-CoA C-acyltransferase(decarboxylating, oxoacyl- and enoyl-reducing), EC 1.3.1.9
   H+ + NADH + (2E)-Tetradecenoyl-[acp] → NAD + Myristoyl-ACP  (cytosol)
   Genes: NODE_3_length_264418_cov_367.729160_243712_244857
   KEGG R04966; MetaNetX MNXR109255

7. Tetradecanoyl-[acyl-carrier protein]:malonyl-[acyl-carrier-protein] C-acyltransferase (decarboxylating), EC 2.3.1.179, 2.3.1.41
   H+ + Myristoyl-ACP + Malonyl-acyl-carrierprotein- → CO2 + ACP + 3-oxohexadecanoyl-acp  (cytosol)
   Genes: NODE_2_length_407529_cov_358.911617_330738_329512 or NODE_2_length_407529_cov_358.911617_333681_332743
   KEGG R04968; MetaNetX MNXR109257

8. Dodecanoyl-[acyl-carrier protein]:malonyl-CoA C-acyltransferase(decarboxylating, oxoacyl- and enoyl-reducing), EC 1.3.1.9
   H+ + NADH + (2E)-Dodecenoyl-[acp] → NAD + Dodecanoyl-ACP  (cytosol)
   Genes: NODE_3_length_264418_cov_367.729160_243712_244857
   KEGG R04724; MetaNetX MNXR109080

9. dodecanoyl-[acyl-carrier-protein]:malonyl-[acyl-carrier-protein] C-acyltransferase (decarboxylating), EC 2.3.1.179, 2.3.1.41
   H+ + Dodecanoyl-ACP + Malonyl-acyl-carrierprotein- → CO2 + ACP + 3-oxotetradecanoyl-acp  (cytosol)
   Genes: NODE_2_length_407529_cov_358.911617_330738_329512 or NODE_2_length_407529_cov_358.911617_333681_332743
   KEGG R04726; MetaNetX MNXR109082

10. Dodecanoyl-[acyl-carrier-protein] hydrolase, EC 3.1.2.21
   H2O + Dodecanoyl-ACP → H+ + ACP + ddca  (cytosol)
   Genes: NODE_2_length_407529_cov_358.911617_22757_20496
   KEGG R04014; MetaNetX MNXR108591

11. Octanoyl-[acyl-carrier protein]:malonyl-CoA C-acyltransferase(decarboxylating, oxoacyl- and enoyl-reducing), EC 1.3.1.9
   H+ + NADH + (2E)-Octenoyl-[acp] → NAD + Octanoyl-ACP  (cytosol)
   Genes: NODE_3_length_264418_cov_367.729160_243712_244857
   KEGG R04958; MetaNetX MNXR109249

12. Octanoyl-[acyl-carrier protein]:malonyl-[acyl-carrier-protein] C-acyltransferase (decarboxylating), EC 2.3.1.179, 2.3.1.41
   H+ + Octanoyl-ACP + Malonyl-acyl-carrierprotein- → CO2 + 3-oxodecanoyl-acp + ACP  (cytosol)
   Genes: NODE_2_length_407529_cov_358.911617_330738_329512 or NODE_2_length_407529_cov_358.911617_333681_332743
   KEGG R04960; MetaNetX MNXR109251

13. Hexanoyl-[acyl-carrier protein]:malonyl-CoA C-acyltransferase(decarboxylating, oxoacyl- and enoyl-reducing), EC 1.3.1.9
   H+ + NADH + (2E)-Hexenoyl-[acp] → NAD + Hexanoyl-ACP  (cytosol)
   Genes: NODE_3_length_264418_cov_367.729160_243712_244857
   KEGG R04955; MetaNetX MNXR109246

14. hexanoyl-[acyl-carrier protein]:malonyl-[acyl-carrier-protein] C-acyltransferase (decarboxylating), EC 2.3.1.179, 2.3.1.41
   H+ + Hexanoyl-ACP + Malonyl-acyl-carrierprotein- → CO2 + ACP + 3-oxooctanoyl-acp  (cytosol)
   Genes: NODE_2_length_407529_cov_358.911617_330738_329512 or NODE_2_length_407529_cov_358.911617_333681_332743
   KEGG R04957; MetaNetX MNXR109248

15. Decanoyl-[acyl-carrier protein]:malonyl-CoA C-acyltransferase(decarboxylating, oxoacyl- and enoyl-reducing), EC 1.3.1.9
   H+ + NADH + (2E)-Decenoyl-[acp] → NAD + Decanoyl-ACP  (cytosol)
   Genes: NODE_3_length_264418_cov_367.729160_243712_244857
   KEGG R04961; MetaNetX MNXR109252

16. Decanoyl-[acyl-carrier protein]:malonyl-[acyl-carrier-protein] C-acyltransferase (decarboxylating), EC 2.3.1.179, 2.3.1.41
   H+ + Decanoyl-ACP + Malonyl-acyl-carrierprotein- → CO2 + ACP + 3-oxododecanoyl-acp  (cytosol)
   Genes: NODE_2_length_407529_cov_358.911617_330738_329512 or NODE_2_length_407529_cov_358.911617_333681_332743
   KEGG R04963; MetaNetX MNXR109254

17. Hexadecanoyl-[acyl-carrier protein]:malonyl-CoA C-acyltransferase(decarboxylating, oxoacyl- and enoyl-reducing), EC 1.3.1.9
   H+ + NADH + (2E)-Hexadecenoyl-[acp] → NAD + hexadecanoyl-acp  (cytosol)
   Genes: NODE_3_length_264418_cov_367.729160_243712_244857
   KEGG R04969; MetaNetX MNXR109258

18. Acyl-[acyl-carrier-protein]:malonyl-[acyl-carrier-protein] C-acyltransferase (decarboxylating), EC 2.3.1.179, 2.3.1.41
   H+ + Malonyl-acyl-carrierprotein- + Acetyl-ACP → CO2 + ACP + Acetoacetyl-ACP  (cytosol)
   Genes: NODE_2_length_407529_cov_358.911617_330738_329512 or NODE_2_length_407529_cov_358.911617_333681_332743
   KEGG R04355; MetaNetX MNXR100912

19. acyl-[acyl-carrier-protein]:NAD+ oxidoreductase, EC 1.3.1.9
   H+ + NADH + trans-2,3-Dehydroacyl-[acyl-carrier protein] → NAD + Acyl-[acyl-carrier protein]  (cytosol)
   Genes: NODE_3_length_264418_cov_367.729160_243712_244857
   KEGG R01403; MetaNetX MNXR106970

20. rxn07579, EC 1.3.1.9
   H+ + NADH + (2E)-Octadecenoyl-[acp] → NAD + Stearoyl-[acyl-carrier protein]  (cytosol)
   Genes: NODE_3_length_264418_cov_367.729160_243712_244857
   KEGG R07765; MetaNetX MNXR111353

21. enoyl-[acyl-carrier-protein] reductase (NADH) (n-C12:1), EC 1.3.1.9
   H+ + NADH + trans-3-cis-5-dodecenoyl-[acyl-carrier protein] ⇌ NAD + cis-dodec-5-enoyl-[acyl-carrier protein]  (cytosol)
   Genes: NODE_3_length_264418_cov_367.729160_243712_244857

22. enoyl-[acyl-carrier-protein] reductase (NADH) (n-C14:1), EC 1.3.1.9
   H+ + NADH + trans-3-cis-7-myristoleoyl-[acyl-carrier protein] ⇌ NAD + Tetradecenoyl-ACP  (cytosol)
   Genes: NODE_3_length_264418_cov_367.729160_243712_244857

23. trans hexadecenoyl-[acp] reductase, EC 1.3.1.9
   H+ + NADH + (2E)-Hexadecenoyl-[acp] → NAD + Palmitoyl-ACP  (cytosol)
   Genes: NODE_3_length_264418_cov_367.729160_243712_244857

24. enoyl-[acyl-carrier-protein] reductase (NADH) (n-C16:1), EC 1.3.1.9
   H+ + NADH + trans-3-cis-9-palmitoleoyl-[acyl-carrier protein] ⇌ NAD + Hexadecenoyl-ACP  (cytosol)
   Genes: NODE_3_length_264418_cov_367.729160_243712_244857

25. enoyl-[acyl-carrier-protein] reductase (NADH) (n-C18:1), EC 1.3.1.9
   H+ + NADH + trans-3-cis-11-vacceoyl-[acyl-carrier protein] ⇌ NAD + Octadecenoyl-ACP  (cytosol)
   Genes: NODE_3_length_264418_cov_367.729160_243712_244857

Genes: NODE_1_length_542186_cov_348.989008_73201_74220, NODE_1_length_542186_cov_348.989008_70090_71265, NODE_3_length_264418_cov_367.729160_243712_244857, NODE_2_length_407529_cov_358.911617_330738_329512, NODE_2_length_407529_cov_358.911617_333681_332743, NODE_2_length_407529_cov_358.911617_22757_20496